Leptolyngbya_sp.O-77 (paromita98/RECONSTRUCTION-OF-GENOME-SCALE-METABOLIC-MODEL): ppGpp biosynthesis
Organism: an organism or community that the file does not name
16 reactions and 3 genes.

reaction | equation | compartment | EC | gene rule | PMID
ATP:2'-deoxy-5-hydroxymethylcytidine-5'-diphosphate phosphotransferase | ATP + 2'-Deoxy-5-hydroxymethylcytidine-5'-diphosphate <=> ADP + 2'-Deoxy-5-hydroxymethylcytidine-5'-triphosphate | cytosol | 2.7.4.6 | NZ_AP017367_1_3969967_3969521 | -
ATP:UDP phosphotransferase | ATP + UDP <=> ADP + UTP | cytosol | 2.7.4.6 | NZ_AP017367_1_3969967_3969521 | -
ATP:GDP phosphotransferase | ATP + GDP <=> ADP + GTP | cytosol | 2.7.4.6 | NZ_AP017367_1_3969967_3969521 | -
ATP:nucleoside-diphosphate phosphotransferase | ATP + NDP <=> ADP + NTP | cytosol | 2.7.4.6 | NZ_AP017367_1_3969967_3969521 | -
ATP:GTP 3'-diphosphotransferase | ATP + GTP => 2 H+ + AMP + Guanosine 5'-triphosphate,3'-diphosphate | cytosol | 2.7.6.5 | NZ_AP017367_1_1320331_1318187 | -
Guanosine 3'-diphosphate 5'-triphosphate 5'-phosphohydrolase | H2O + Guanosine 5'-triphosphate,3'-diphosphate => Phosphate + H+ + Guanosine 3',5'-bis(diphosphate) | cytosol | 3.6.1.40 | - | -
guanosine-3',5'-bis(diphosphate) 3'-diphosphohydrolase | H2O + Guanosine 3',5'-bis(diphosphate) => PPi + GDP | cytosol | 3.1.7.2 | NZ_AP017367_1_1320415_1318190 | -
ATP:CDP phosphotransferase | ATP + CDP <=> ADP + CTP | cytosol | 2.7.4.6 | NZ_AP017367_1_3969967_3969521 | -
ATP:IDP phosphotransferase | ATP + IDP <=> ADP + ITP | cytosol | 2.7.4.6 | NZ_AP017367_1_3969967_3969521 | -
ATP:dADP phosphotransferase | ATP + dADP <=> ADP + dATP | cytosol | 2.7.4.6 | NZ_AP017367_1_3969967_3969521 | -
ATP:dGDP phosphotransferase | ATP + dGDP <=> ADP + dGTP | cytosol | 2.7.4.6 | NZ_AP017367_1_3969967_3969521 | -
ATP:dTDP phosphotransferase | ATP + dTDP <=> ADP + TTP | cytosol | 2.7.4.6 | NZ_AP017367_1_3969967_3969521 | -
ATP:dCDP phosphotransferase | ATP + dCDP <=> ADP + dCTP | cytosol | 2.7.4.6 | NZ_AP017367_1_3969967_3969521 | -
ATP:dUDP phosphotransferase | ATP + dUDP <=> ADP + dUTP | cytosol | 2.7.4.6 | NZ_AP017367_1_3969967_3969521 | -
ATP:dIDP phosphotransferase | ATP + dIDP <=> ADP + dITP | cytosol | 2.7.4.6 | NZ_AP017367_1_3969967_3969521 | -
GDP diphosphokinase | ATP + GDP => 2 H+ + AMP + Guanosine 3',5'-bis(diphosphate) | cytosol | 2.7.6.5 | NZ_AP017367_1_1320331_1318187 | -